Path2Models BMID000000141557: Biosynthesis of vancomycin group antibiotics
Organism: Coraliomargarita akajimensis (strain DSM 45221 / IAM 15411 / JCM 23193 / KCTC 12865)
1 reaction and 3 genes.
The model assigns no subsystems; reactions are grouped by the KEGG pathway of their KEGG reaction, so a group may be only a fragment of its pathway. Arrows are two-way because the pipeline did not curate directions.

1. dTDPglucose 4,6-hydro-lyase, EC 4.2.1.46
   H2O + dTDP-4-dehydro-6-deoxy-alpha-D-glucose <-> dTDP-alpha-D-glucose  (intracellular)
   Genes: Caka_1098 or Caka_2554 or MetaCyc_GI4D_2600_MONOMER